# Cardiolipin Biosynthesis CL(20:5(5Z,8Z,11Z,14Z,17Z)/14:0/20:5(5Z,8Z,11Z,14Z,17Z)/18:4(6Z,9Z,12Z,15Z)) (SMP0673065)

Organism: Rattus norvegicus
Category: Metabolite Pathway / Metabolic

## Description
Cardiolipin (CL) is an important component of the inner mitochondrial membrane where it constitutes about 20% of the total lipid composition. It is essential for the optimal function of numerous enzymes that are involved in mitochondrial energy metabolism (Wikipedia). Cardiolipin biosynthesis occurs mainly in the mitochondria, but there also exists an alternative synthesis route for CDP-diacylglycerol that takes place in the endoplasmic reticulum. This second route may supplement this pathway. All membrane-localized enzymes are coloured dark green in the image. First, dihydroxyacetone phosphate (or glycerone phosphate) from glycolysis is used by the cytosolic enzyme glycerol-3-phosphate dehydrogenase [NAD(+)] to synthesize sn-glycerol 3-phosphate. Second, the mitochondrial outer membrane enzyme glycerol-3-phosphate acyltransferase esterifies an acyl-group to the sn-1 position of sn-glycerol 3-phosphate to form 1-acyl-sn-glycerol 3-phosphate (lysophosphatidic acid or LPA). Third, the enzyme 1-acyl-sn-glycerol-3-phosphate acyltransferase converts LPA into phosphatidic acid (PA or 1,2-diacyl-sn-glycerol 3-phosphate) by esterifying an acyl-group to the sn-2 position of the glycerol backbone. PA is then transferred to the inner mitochondrial membrane to continue cardiolipin synthesis. Fourth, magnesium-dependent phosphatidate cytidylyltransferase catalyzes the conversion of PA into CDP-diacylglycerol. Fifth, CDP-diacylglycerol--glycerol-3-phosphate 3-phosphatidyltransferase synthesizes phosphatidylglycerophosphate (PGP). Sixth, phosphatidylglycerophosphatase and protein-tyrosine phosphatase dephosphorylates PGP to form phosphatidylglycerol (PG). Last, cardiolipin synthase catalyzes the synthesis of cardiolipin by transferring a phosphatidyl group from a second CDP-diacylglycerol to PG. It requires a divalent metal cation cofactor.

## References
PMID 15057822, PMID 22673903, PMID 15489334, PMID 15632090